Alcanivorax-pacificus (paromita98/RECONSTRUCTION-OF-GENOME-SCALE-METABOLIC-MODEL): toxoflavin biosynthesis
Organism: Isoalcanivorax pacificus
5 reactions and 2 genes.

1. GTP 7,8-8,9-dihydrolase (diphosphate-forming) (rxn00300_c0), EC 3.5.4.25
   3 H2O + GTP -> PPi + 3 H+ + Formate + 2,5-Diamino-6-(5'-phosphoribosylamino)-4-pyrimidineone  (cytosol)
   Genes: NZ_CP004387_1_3504761_3503655
   KEGG R00425; MetaNetX MNXR100455

2. 2,5-Diamino-6-hydroxy-4-(5-phosphoribosylamino)-pyrimidine 2-aminohydrolase (rxn02475_c0), EC 3.5.4.26
   H2O + H+ + 2,5-Diamino-6-(5'-phosphoribosylamino)-4-pyrimidineone -> NH3 + 5-Amino-6--5-phosphoribosylaminouracil  (cytosol)
   Genes: NZ_CP004387_1_3506559_3505501
   KEGG R03459; MetaNetX MNXR97435

3. 5-amino-6-(5-phosphoribitylamino)uracil:NADP+ 1'-oxidoreductase (rxn02474_c0), EC 1.1.1.193
   NADP + 5-Amino-6--5-phosphoribitylaminouracil <-> H+ + NADPH + 5-Amino-6--5-phosphoribosylaminouracil  (cytosol)
   Genes: NZ_CP004387_1_3506559_3505501
   KEGG R03458; MetaNetX MNXR95898

4. 2,5-diamino-6-ribitylamino-4(3H)-pyrimidinone 5'-phosphate deaminase (rxn10506_c0), EC 3.5.4.26
   H2O + H+ + 2,5-diamino-6-ribitylamino-4(3H)-pyrimidinone 5'-phosphate -> NH3 + 5-Amino-6--5-phosphoribitylaminouracil  (cytosol)
   Genes: NZ_CP004387_1_3506559_3505501
   KEGG R09377; MetaNetX MNXR112805

5. pyrimidine phosphatase (rxn05039_c0), EC 3.1.3.104
   H2O + 5-Amino-6--5-phosphoribitylaminouracil -> Phosphate + 4--1-D-Ribitylamino-5-aminouracil  (cytosol)
   KEGG R07280; MetaNetX MNXR96145

Genes: NZ_CP004387_1_3504761_3503655, NZ_CP004387_1_3506559_3505501